Tropane, piperidine and pyridine alkaloid biosynthesis in Rhodobacter sphaeroides (strain ATCC 17023 / 2.4.1 / NCIB 8253 / DSM 158)
Subsystem of Path2Models BMID000000140612, a genome-scale metabolic model of Rhodobacter sphaeroides (strain ATCC 17023 / 2.4.1 / NCIB 8253 / DSM 158). It holds 4 reactions and 8 genes.
The model assigns no subsystems; reactions are grouped by the KEGG pathway of their KEGG reaction, so a group may be only a fragment of its pathway. Arrows are two-way because the pipeline did not curate directions.

1. L-Phenylalanine:2-oxoglutarate aminotransferase (MNXR32168_i), EC 2.6.1.1, 2.6.1.24, 2.6.1.42, 2.6.1.5, 2.6.1.57, 2.6.1.58, 2.6.1.60, 2.6.1.7, 2.6.1.9
   2-oxoglutarate + L-phenylalanine <=> keto-phenylpyruvate + L-glutamate  (intracellular)
   Genes: RSP_0886 or RSP_1984 or RSP_2284 or RSP_0763 or RSP_3439 or MetaCyc_GJAS_2561_MONOMER or MetaCyc_GJAS_3567_MONOMER or MetaCyc_GJAS_2434_MONOMER

2. L-phenylalanine:pyruvate aminotransferase (MNXR8072_i), EC 2.6.1.58
   pyruvate + L-phenylalanine <=> keto-phenylpyruvate + L-alanine zwitterion  (intracellular)
   Genes: RSP_0763 or RSP_0886 or RSP_1984 or RSP_2284 or RSP_3439

3. L-Lysine:NAD+ 6-oxidoreductase (deaminating) (MNXR7284_i), EC 1.4.1.18
   H2O + L-lysinium(1+) + NAD(+) <=> H(+) + NADH(2-) + NH4(+) + allysine zwitterion  (intracellular)

4. (S)-2-Amino-6-oxohexanoate hydro-lyase (spontaneous) (MNXR317_i), EC 1.4.1.18
   H(+) + H2O + L-1-piperideine-6-carboxylate <=> allysine zwitterion  (intracellular)

Genes: RSP_0886, RSP_1984, RSP_2284, RSP_0763, RSP_3439, MetaCyc_GJAS_2561_MONOMER, MetaCyc_GJAS_3567_MONOMER, MetaCyc_GJAS_2434_MONOMER